One subsystem of ArabidopsisCoreModel (emilpaulitz/PCM), a genome-scale metabolic model of an organism or community that the file does not name: 3 reactions and 14 genes.

- D-Glyceraldehyde 3-phosphate + H2O + NADP+ -> H+ + (R)-3-phosphoglycerate + NADPH in the cytosol. GAP dehydrogenase (EC 1.2.1.9), encoded by ALDH11A3. KEGG R01058.
- ATP + D-Fructose 6-phosphate -> ADP + H+ + D-Fructose 1,6-bisphosphate in the cytosol. 6-Phosphofructokinase (EC 2.7.1.11), encoded by PFK1 or PFK2 or PFK3 or PFK6 or PFK7. KEGG R00756.
- ADP + H+ + Phosphoenolpyruvate -> ATP + Pyruvate in the cytosol. Pyr kinase (EC 2.7.1.40), encoded by At3g04050 or MAH20.13 or At3g25960 or At2g36580 or F1I16_60 or F1I16_220 or MBK5.16 or At3g52990. KEGG R00200.

Subsystem: glycolysis